Tyrosine, Tryptophan, and Phenylalanine Metabolism in Eubacterium hallii DSM 3353
Subsystem of EMBL GEMs Eubacterium hallii DSM 3353, a genome-scale metabolic model of Eubacterium hallii DSM 3353. It holds 24 reactions and 27 genes.
The model file names no subsystems; reactions are grouped by the subsystem or pathway that their identifiers have in BiGG, VMH, KEGG or MetaCyc, so a group may be only a fragment of its pathway.

reaction | equation | compartment | EC | gene rule | PMID
DDPA: 3-deoxy-D-arabino-heptulosonate 7-phosphate synthetase | D-Erythrose 4-phosphate + H2O + Phosphoenolpyruvate → 2-Dehydro-3-deoxy-D-arabino-heptonate 7-phosphate + Phosphate | cytosol | 2.5.1.54 | KDJ91_RS00280 [WP_005344482_1] | -
DHQS: 3-dehydroquinate synthase | 2-Dehydro-3-deoxy-D-arabino-heptonate 7-phosphate → 3-Dehydroquinate + Phosphate | cytosol | 4.2.3.4 | WP_005348066.1 | -
DHQTi: 3-dehydroquinate dehydratase, irreversible | 3-Dehydroquinate → 3-Dehydroshikimate + H2O | cytosol | 4.2.1.10 | eno [WP_022170078_1] or WP_044922378.1 | -
SHK3Dr: Shikimate dehydrogenase | 3-Dehydroshikimate + H+ + NADPH ⇌ NADP+ + Shikimate | cytosol | 1.1.1.282 | KDJ91_RS12660 [WP_005344702_1] or KDJ91_RS12710 [WP_005347030_1] | -
SHKK: Shikimate kinase | ATP + Shikimate → ADP + H+ + Shikimate 5-phosphate | cytosol | 2.7.1.71 | KDJ91_RS12715 [WP_005347028_1] or KDJ91_RS05785 [WP_022170491_1] | -
PSCVT: 3-phosphoshikimate 1-carboxyvinyltransferase | Phosphoenolpyruvate + Shikimate 5-phosphate ⇌ 5-O-(1-Carboxyvinyl)-3-phosphoshikimate + Phosphate | cytosol | 2.5.1.19 | aroA [WP_005351306_1] | -
CHORS: Chorismate synthase | 5-O-(1-Carboxyvinyl)-3-phosphoshikimate → Chorismate + Phosphate | cytosol | 4.2.3.5 | aroC [WP_005347332_1] | -
ANS: Anthranilate synthase | Chorismate + L-Glutamine → Anthranilate + L-Glutamate + H+ + Pyruvate | cytosol | 4.1.3.27 | KDJ91_RS05275 [WP_022169789_1] or (trpE [WP_005348159_1] and KDJ91_RS05275 [WP_022169789_1]) | -
ANPRT: Anthranilate phosphoribosyltransferase | Anthranilate + 5-Phospho-alpha-D-ribose 1-diphosphate → Diphosphate + N-(5-Phospho-D-ribosyl)anthranilate | cytosol | 2.4.2.18 | trpD [WP_005347784_1] or KDJ91_RS05275 [WP_022169789_1] | -
PRAIi: Phosphoribosylanthranilate isomerase (irreversible) | N-(5-Phospho-D-ribosyl)anthranilate → 1-(2-Carboxyphenylamino)-1-deoxy-D-ribulose 5-phosphate | cytosol | 5.3.1.24 | KDJ91_RS05285 [WP_005348164_1] | -
IGPS: Indole-3-glycerol-phosphate synthase | 1-(2-Carboxyphenylamino)-1-deoxy-D-ribulose 5-phosphate + H+ → C'-(3-Indolyl)-glycerol 3-phosphate + CO2 + H2O | cytosol | 4.1.1.48 | trpC [WP_005348163_1] | -
TRPS1: Tryptophan synthase (indoleglycerol phosphate) | C'-(3-Indolyl)-glycerol 3-phosphate + L-Serine → Glyceraldehyde 3-phosphate + H2O + L-Tryptophan | cytosol | 4.2.1.20 | trpB [WP_005348166_1] and trpA [WP_005348168_1] | -
TRPS3: Tryptophan synthase (indoleglycerol phosphate) | C'-(3-Indolyl)-glycerol 3-phosphate → Glyceraldehyde 3-phosphate + Indole | cytosol | 4.2.1.20 | trpA [WP_005348168_1] | -
TRPS2: Tryptophan synthase (indole) | Indole + L-Serine → H2O + L-Tryptophan | cytosol | 4.2.1.20 | trpB [WP_005348166_1] or KDJ91_RS02715 [WP_005351131_1] | -
PHETA1: Phenylalanine transaminase | 2-Oxoglutarate + L-Phenylalanine ⇌ L-Glutamate + Phenylpyruvate | cytosol | 2.6.1.9 | KDJ91_RS02130 [WP_005345775_1] or WP_005346615.1 or KDJ91_RS04255 [WP_005348813_1] or KDJ91_RS06275 [WP_044922105_1] | -
TYRTA: Tyrosine transaminase | 2-Oxoglutarate + L-Tyrosine ⇌ 3-(4-Hydroxyphenyl)pyruvate + L-Glutamate | cytosol | 2.6.1.1, 2.6.1.5, 2.6.1.57 | KDJ91_RS02130 [WP_005345775_1] or WP_005346615.1 or KDJ91_RS04255 [WP_005348813_1] or KDJ91_RS06275 [WP_044922105_1] | -
IOR3b: Indolepyruvate ferredoxin oxidoreductase (hydroxyphenylpyvurate) | 3-(4-Hydroxyphenyl)pyruvate + CoA + Ferredoxin (oxidized form 4:2) ⇌ CO2 + H+ + 4 Hydroxyphenylacetyl CoA C29H42N7O18P3S + Ferredoxin (reduced form 4:2) | cytosol | - | iorA [WP_005345910_1] and KDJ91_RS06250 [WP_005345911_1] | -
IOR2b: Indolepyruvate ferredoxin oxidoreductase (phenylpyvurate) | CoA + Phenylpyruvate + Ferredoxin (oxidized form 4:2) ⇌ CO2 + H+ + Phenylacetyl-CoA + Ferredoxin (reduced form 4:2) | cytosol | - | iorA [WP_005345910_1] and KDJ91_RS06250 [WP_005345911_1] | -
IORb: Indolepyruvate ferredoxin oxidoreductase | CoA + Indolepyruvate + Ferredoxin (oxidized form 4:2) ⇌ CO2 + H+ + Ferredoxin (reduced form 4:2) + S-2-(indol-3-yl)acetyl-CoA | cytosol | - | iorA [WP_005345910_1] and KDJ91_RS06250 [WP_005345911_1] | -
CHORM: Chorismate mutase | Chorismate → Prephenate | cytosol | 5.4.99.5 | KDJ91_RS07525 [WP_005346963_1] or KDJ91_RS06895 [WP_005350177_1] | -
PPND: Prephenate dehydrogenase | NAD+ + Prephenate → 3-(4-Hydroxyphenyl)pyruvate + CO2 + NADH | cytosol | 1.3.1.12 | KDJ91_RS06880 [WP_005350168_1] or aroA [WP_005351306_1] | -
PPNDH: Prephenate dehydratase | H+ + Prephenate → CO2 + H2O + Phenylpyruvate | cytosol | 4.2.1.91 | KDJ91_RS07525 [WP_005346963_1] | -
QUINDH: Quinate dehydrogenase | NAD+ + Quinate ⇌ 3-Dehydroquinate + 2 H+ + NADH | cytosol | 1.1.1.282 | KDJ91_RS12660 [WP_005344702_1] or KDJ91_RS12710 [WP_005347030_1] | -
INDPYRD: Indole 3 pyruvate decarboxylase | H+ + Indolepyruvate ⇌ CO2 + Indole 3 acetaldehyde | cytosol | 4.1.1.74 | - | -